# beta-Alanine metabolism - Campylobacter jejuni subsp. jejuni 00-2425
KEGG pathway cjei00410
Organism: Campylobacter jejuni subsp. jejuni 00-2425 (Prokaryotes > Bacteria > Campylobacterota > Campylobacter)
Genes are placed on KEGG's reference pathway by orthology. The organism may not use every step.
Class: Metabolism > Metabolism of other amino acids

## Reactions
beta-Alanine => Pantothenate. ATP + (R)-Pantoate + beta-Alanine <=> AMP + Diphosphate + Pantothenate (R02473, EC 6.3.2.1). Catalysed by pantoate--beta-alanine ligase: N135_00287.
L-Aspartate => beta-Alanine. L-Aspartate <=> beta-Alanine + CO2 (R00489, EC 4.1.1.11). Catalysed by aspartate 1-decarboxylase: N135_00286.
Spermidine => 1,3-Diaminopropane + 4-Aminobutyraldehyde. Spermidine + Oxygen + H2O <=> 1,3-Diaminopropane + 4-Aminobutyraldehyde + Hydrogen peroxide (R01914, EC 1.5.99.6). Catalysed by spermidine dehydrogenase: N135_01194.

## Compounds on the reference map, across all species
Acetyl-CoA; L-Aspartate; Malonyl-CoA; beta-Alanine; Propanoyl-CoA; Uracil; L-Histidine; 3-Oxopropanoate; Spermidine; 4-Aminobutanoate; Malonate; Carnosine; 5,6-Dihydrouracil; 4-Aminobutyraldehyde; Spermine; Propynoate; Pantothenate; Propenoyl-CoA; 1,3-Diaminopropane; 3-Hydroxypropanoate; N-Acetyl-beta-alanine; beta-Alanyl-N(pi)-methyl-L-histidine; beta-Alanyl-CoA; 3-Ureidopropionate; D-4'-Phosphopantothenate; Quinolinate; beta-Alanyl-L-arginine; beta-Alanyl-L-lysine; 3-Aminopropanal; 3-Hydroxypropionyl-CoA; beta-Nitropropanoate; 3-Aminopropiononitrile

## Related pathways
Fatty acid biosynthesis; Pyrimidine metabolism; Alanine, aspartate and glutamate metabolism; Arginine and proline metabolism; Cyanoamino acid metabolism; Propanoate metabolism; Pantothenate and CoA biosynthesis
